One subsystem of Path2Models BMID000000141890, a genome-scale metabolic model of Bacillus pseudofirmus (strain OF4): 17 reactions and 21 genes.
The model assigns no subsystems; reactions are grouped by the KEGG pathway of their KEGG reaction, so a group may be only a fragment of its pathway. Arrows are two-way because the pipeline did not curate directions.

- H(+) + AMP + Holo-[carboxylase] <-> biotinyl-5'-AMP + Apo-[carboxylase] in the intracellular. Biotinyl-5'-AMP:apo-[carboxylase] ligase (AMP-forming) (EC 6.3.4.10, 6.3.4.11, 6.3.4.15, 6.3.4.9), encoded by BpOF4_15590.
- H(+) + ATP + biotin <-> diphosphate(3-) + biotinyl-5'-AMP in the intracellular. biotin:CoA ligase (AMP-forming) (EC 6.2.1.11, 6.3.4.10, 6.3.4.11, 6.3.4.15, 6.3.4.9), encoded by BpOF4_15590.
- diphosphate(3-) + AMP + pimeloyl-CoA(5-) <-> CoA + pimelate(2-) + ATP in the intracellular. 6-Carboxyhyxanoate:CoA ligase (AMP-forming) (EC 6.2.1.14), encoded by BpOF4_16065 or MetaCyc_GJI9_1683_MONOMER.
- 2 H(+) + dethiobiotin(1-) + 2 S-adenosyl-L-methionine + 2 e(-) + a sulfur acceptor <-> biotin + 2 5'-deoxyadenosine + 2 L-methionine zwitterion in the intracellular. dethiobiotin:sulfur sulfurtransferase (EC 2.8.1.6), encoded by BpOF4_01215.
- 3 H(+) + dethiobiotin(1-) + ADP + phosphate <-> 7,8-diaminononanoate cation + CO(2) + ATP in the intracellular. 7,8-Diaminononanoate:carbon-dioxide cyclo-ligase (EC 6.3.3.3), encoded by BpOF4_04200 or MetaCyc_GJI9_3269_MONOMER.
- H(+) + L-alanine zwitterion + pimeloyl-CoA(5-) <-> 8-amino-7-oxononanoic acid zwitterion + CoA + CO(2) in the intracellular. 6-Carboxyhexanoyl-CoA:L-alanine C-carboxyhexanoyltransferase (decarboxylating) (EC 2.3.1.47), encoded by BpOF4_16070 or MetaCyc_GJI9_1684_MONOMER.
- 8-amino-7-oxononanoic acid zwitterion + S-adenosyl-L-methionine <-> 7,8-diaminononanoate cation + S-adenosyl-4-methylthio-2-oxobutanoate in the intracellular. S-Adenosyl-L-methionine:8-amino-7-oxononanoate aminotransferase (EC 2.6.1.62), encoded by BpOF4_04195 or MetaCyc_GJI9_3268_MONOMER.
- 8-amino-7-oxononanoic acid zwitterion + CO(2) + holo-[acyl-carrier protein] <-> Pimelyl-[acyl-carrier protein] + L-alanine zwitterion in the intracellular. RXN-11484.c (EC 2.3.1.47), encoded by BpOF4_16070.
- acyl-[acyl-carrier protein] <-> Pimelyl-[acyl-carrier protein] + fatty acid anion in the intracellular. acyl-[acyl-carrier protein],reduced-flavodoxin:oxygen oxidoreductase (pimeloyl-[acyl-carrier protein] forming) (EC 1.14.-.-), encoded by BpOF4_16075.
- CO(2) + holo-[acyl-carrier protein] + 3-Ketopimeloyl-[acp] methyl ester <-> carboxyacetyl-[acyl-carrier protein] + Glutaryl-[acp] methyl ester in the intracellular. glutaryl-[acp]-methyl-ester:malonyl-[acyl-carrier protein] C-acyltransferase (decarboxylating) (EC 2.3.1.179, 2.3.1.41), encoded by BpOF4_02085.
- H(+) + NADPH + Enoylglutaryl-[acp] methyl ester <-> NADP(+) + Glutaryl-[acp] methyl ester in the intracellular. glutaryl-[acp]-methyl-ester:NADP+ oxidoreductase (EC 1.3.1.10), encoded by BpOF4_01810.
- H(+) + NADPH + 3-Ketoglutaryl-[acp] methyl ester <-> NADP(+) + 3-Hydroxyglutaryl-[acp] methyl ester in the intracellular. 3-hydroxyglutaryl-[acp]-methyl-ester:NADP+ oxidoreductase (EC 1.1.1.100), encoded by BpOF4_00355 or BpOF4_02390 or BpOF4_03465 or BpOF4_10840 or BpOF4_12445 or BpOF4_16105 or BpOF4_19620.
- H2O + Enoylglutaryl-[acp] methyl ester <-> 3-Hydroxyglutaryl-[acp] methyl ester in the intracellular. 3-hydroxyglutaryl-[acp]-methyl-ester hydro-lyase (EC 4.2.1.59), encoded by BpOF4_06740.
- H(+) + NADPH + 3-Ketopimeloyl-[acp] methyl ester <-> NADP(+) + 3-Hydroxypimeloyl-[acp] methyl ester in the intracellular. 3-hydroxypimeloyl-[acp]-methyl-ester:NADP+ oxidoreductase (EC 1.1.1.100), encoded by BpOF4_00355 or BpOF4_02390 or BpOF4_03465 or BpOF4_10840 or BpOF4_12445 or BpOF4_16105 or BpOF4_19620.
- H2O + Enoylpimeloyl-[acp] methyl ester <-> 3-Hydroxypimeloyl-[acp] methyl ester in the intracellular. 3-hydroxypimeloyl-[acp]-methyl-ester hydro-lyase (EC 4.2.1.59), encoded by BpOF4_06740.
- H(+) + NADPH + Enoylpimeloyl-[acp] methyl ester <-> Pimelyl-[acyl-carrier protein] methyl ester + NADP(+) in the intracellular. pimelyl-[acyl-carrier protein]-methyl-ester:NADP+ oxidoreductase (EC 1.3.1.10), encoded by BpOF4_01810.
- CO(2) + holo-[acyl-carrier protein] + 3-Ketoglutaryl-[acp] methyl ester <-> carboxyacetyl-[acyl-carrier protein] + Malonyl-[acp] methyl ester in the intracellular. malonyl-[acyl-carrier protein]-methyl-ester:malonyl-[acyl-carrier protein] C-acyltransferase (EC 2.3.1.179, 2.3.1.41), encoded by BpOF4_02085.

Subsystem: Biotin metabolism